Retinol metabolism in Limosilactobacillus fermentum
Subsystem of Lactobacillus fermentum strain S6 (Tjmoutinho/Lactobacillus), a genome-scale metabolic model of Limosilactobacillus fermentum. It holds 4 reactions and 6 genes.
The model file names no subsystems; reactions are grouped by the subsystem or pathway that their identifiers have in BiGG, VMH, KEGG or MetaCyc, so a group may be only a fragment of its pathway.

1. Palmitoyl-CoA:retinol O-acyltransferase (rxn01701_c), EC 2.3.1.76
   Palmitoyl-CoA + Retinol <=> CoA + Retinol palmitate  (cytosol)
   Genes: 1613_._134_._peg_._310

2. Acyl-CoA:retinol O-acyltransferase (rxn06160_c), EC 2.3.1.76
   Retinol + Acyl-CoA <=> CoA + H+ + Retinyl ester  (cytosol)
   Genes: 1613_._134_._peg_._310

3. Retinol:NAD+ oxidoreductase (rxn01530_c), EC 1.1.1.1, 1.1.1.105
   NAD + Retinol <=> NADH + H+ + Retinal  (cytosol)
   Genes: 1613_._134_._peg_._1303 or 1613_._134_._peg_._1404 or 1613_._134_._peg_._1702 or 1613_._134_._peg_._256 or 1613_._134_._peg_._666

4. Palmitoyl-CoA:retinol O-acyltransferase (rxn11892_c), EC 2.3.1.76
   Palmitoyl-CoA + 11-cis-Retinol <=> CoA + 11-cis-Retinyl palmitate  (cytosol)
   Genes: 1613_._134_._peg_._310